bin.57 (ParkinsonLab/Chicken_microbiome): thiazole component of thiamine diphosphate biosynthesis I
Organism: an organism or community that the file does not name
3 reactions and 3 genes.

1. 1-Deoxy-D-xylulose-5-phosphate pyruvate-lyase (carboxylating), EC 2.2.1.7, 4.1.3.37
   H+ + Pyruvate + Glyceraldehyde3-phosphate -> CO2 + 1-deoxy-D-xylulose5-phosphate  (cytosol)
   Genes: k141_777300_686_2455

2. RXN-9787, EC 2.8.1.7
   L-Cysteine + a [ThiI sulfur-carrier protein]-L-cysteine -> L-Alanine + a ThiI persulfide  (cytosol)
   Genes: k141_857473_4872_3751 or k141_901764_3285_2110

3. RXN-9788, EC 2.8.1.7
   a ThiI persulfide + Adenylated-ThiS-Proteins + 2 Reducedferredoxin -> AMP + a [ThiI sulfur-carrier protein]-L-cysteine + C-terminal Gly-NH-CH(2)-C(O)SH residue + 2 Oxidizedferredoxin  (cytosol)
   Genes: k141_857473_4872_3751 or k141_901764_3285_2110

Genes: k141_777300_686_2455, k141_857473_4872_3751, k141_901764_3285_2110